One subsystem of AGORA2 Salmonella enterica subsp enterica serovar Montevideo str CT 02035327, a genome-scale metabolic model of Salmonella enterica subsp enterica serovar Montevideo str CT 02035327, version 2.01: 1074 reactions (part 2 of 5).

- Alpha-Hydroxyalprazolam [cytosol] → Alpha-Hydroxyalprazolam [periplasm]. beta-glucuronidase reaction product export Alpha-Hydroxyalprazolam, periplasmatic, no gene assigned.
- Alpha-Hydroxyalprazolam [extracellular space] ⇌ Alpha-Hydroxyalprazolam [periplasm]. Alpha-Hydroxyalprazolam diffusion extracellular to periplasm, no gene assigned.
- Desmethylalfentanil Glucuronide (AM14 Glucuronide) [extracellular space] ⇌ Desmethylalfentanil Glucuronide (AM14 Glucuronide) [periplasm]. Desmethylalfentanil Glucuronide (AM14 Glucuronide) diffusion extracellular to periplasm, no gene assigned.
- Desmethylalfentanil Glucuronide (AM14 Glucuronide) [periplasm] + H+ [periplasm] → Desmethylalfentanil Glucuronide (AM14 Glucuronide) [cytosol] + H+ [cytosol]. Glucuronate transport in via proton symport Desmethylalfentanil Glucuronide (AM14 Glucuronide), periplasmatic, no gene assigned.
- Desmethylalfentanil (AM14) [cytosol] → Desmethylalfentanil (AM14) [periplasm]. beta-glucuronidase reaction product export Desmethylalfentanil (AM14), periplasmatic, no gene assigned.
- Desmethylalfentanil (AM14) [extracellular space] ⇌ Desmethylalfentanil (AM14) [periplasm]. Desmethylalfentanil (AM14) diffusion extracellular to periplasm, no gene assigned.
- AM1c (cyclosporine) [cytosol] → AM1c (cyclosporine) [periplasm]. beta-glucuronidase reaction product export AM1c (cyclosporine), periplasmatic, no gene assigned.
- AM1c (cyclosporine) [extracellular space] ⇌ AM1c (cyclosporine) [periplasm]. AM1c (cyclosporine) diffusion extracellular to periplasm, no gene assigned.
- AM1c-glucuronide (cyclosporine) [extracellular space] ⇌ AM1c-glucuronide (cyclosporine) [periplasm]. AM1c-glucuronide (cyclosporine) diffusion extracellular to periplasm, no gene assigned.
- AM1c-glucuronide (cyclosporine) [periplasm] + H+ [periplasm] → AM1c-glucuronide (cyclosporine) [cytosol] + H+ [cytosol]. Glucuronate transport in via proton symport AM1c-glucuronide (cyclosporine), periplasmatic, no gene assigned.
- N-(4-Hydroxyphenyl)Propanamide Glucuronide (AM5 Glucuronide) [extracellular space] ⇌ N-(4-Hydroxyphenyl)Propanamide Glucuronide (AM5 Glucuronide) [periplasm]. N-(4-Hydroxyphenyl)Propanamide Glucuronide (AM5 Glucuronide) diffusion extracellular to periplasm, no gene assigned.
- N-(4-Hydroxyphenyl)Propanamide Glucuronide (AM5 Glucuronide) [periplasm] + H+ [periplasm] → N-(4-Hydroxyphenyl)Propanamide Glucuronide (AM5 Glucuronide) [cytosol] + H+ [cytosol]. Glucuronate transport in via proton symport N-(4-Hydroxyphenyl)Propanamide Glucuronide (AM5 Glucuronide), periplasmatic, no gene assigned.
- N-(4-Hydroxyphenyl)Propanamide (AM5) [cytosol] → N-(4-Hydroxyphenyl)Propanamide (AM5) [periplasm]. beta-glucuronidase reaction product export N-(4-Hydroxyphenyl)Propanamide (AM5), periplasmatic, no gene assigned.
- N-(4-Hydroxyphenyl)Propanamide (AM5) [extracellular space] ⇌ N-(4-Hydroxyphenyl)Propanamide (AM5) [periplasm]. N-(4-Hydroxyphenyl)Propanamide (AM5) diffusion extracellular to periplasm, no gene assigned.
- Desmethylnoralfentanil Glucuronide (AM6 Glucuronide) [extracellular space] ⇌ Desmethylnoralfentanil Glucuronide (AM6 Glucuronide) [periplasm]. Desmethylnoralfentanil Glucuronide (AM6 Glucuronide) diffusion extracellular to periplasm, no gene assigned.
- Desmethylnoralfentanil Glucuronide (AM6 Glucuronide) [periplasm] + H+ [periplasm] → Desmethylnoralfentanil Glucuronide (AM6 Glucuronide) [cytosol] + H+ [cytosol]. Glucuronate transport in via proton symport Desmethylnoralfentanil Glucuronide (AM6 Glucuronide), periplasmatic, no gene assigned.
- Desmethylnoralfentanil (AM6) [cytosol] → Desmethylnoralfentanil (AM6) [periplasm]. beta-glucuronidase reaction product export Desmethylnoralfentanil (AM6), periplasmatic, no gene assigned.
- Desmethylnoralfentanil (AM6) [extracellular space] ⇌ Desmethylnoralfentanil (AM6) [periplasm]. Desmethylnoralfentanil (AM6) diffusion extracellular to periplasm, no gene assigned.
- Carboxylamiodarone Glucuronide (M19) [extracellular space] ⇌ Carboxylamiodarone Glucuronide (M19) [periplasm]. Carboxylamiodarone Glucuronide (M19) diffusion extracellular to periplasm, no gene assigned.
- Carboxylamiodarone Glucuronide (M19) [periplasm] + H+ [periplasm] → Carboxylamiodarone Glucuronide (M19) [cytosol] + H+ [cytosol]. Glucuronate transport in via proton symport Carboxylamiodarone Glucuronide (M19), periplasmatic, no gene assigned.
- Carboxylamiodarone (M12) [cytosol] → Carboxylamiodarone (M12) [periplasm]. beta-glucuronidase reaction product export Carboxylamiodarone (M12), periplasmatic, no gene assigned.
- Carboxylamiodarone (M12) [extracellular space] ⇌ Carboxylamiodarone (M12) [periplasm]. Carboxylamiodarone (M12) diffusion extracellular to periplasm, no gene assigned.
- Amiodarone Glucuronide (M16) [extracellular space] ⇌ Amiodarone Glucuronide (M16) [periplasm]. Amiodarone Glucuronide (M16) diffusion extracellular to periplasm, no gene assigned.
- Amiodarone Glucuronide (M16) [periplasm] + H+ [periplasm] → Amiodarone Glucuronide (M16) [cytosol] + H+ [cytosol]. Glucuronate transport in via proton symport Amiodarone Glucuronide (M16), periplasmatic, no gene assigned.
- Amiodarone [cytosol] → Amiodarone [periplasm]. beta-glucuronidase reaction product export Amiodarone, periplasmatic, no gene assigned.
- Amiodarone [extracellular space] ⇌ Amiodarone [periplasm]. Amiodarone diffusion extracellular to periplasm, no gene assigned.
- Amantadine M6 Glucuronide [extracellular space] ⇌ Amantadine M6 Glucuronide [periplasm]. Amantadine M6 Glucuronide diffusion extracellular to periplasm, no gene assigned.
- Amantadine M6 Glucuronide [periplasm] + H+ [periplasm] → Amantadine M6 Glucuronide [cytosol] + H+ [cytosol]. Glucuronate transport in via proton symport Amantadine M6 Glucuronide, periplasmatic, no gene assigned.
- Oxidation Product Of M3 M6 [cytosol] → Oxidation Product Of M3 M6 [periplasm]. beta-glucuronidase reaction product export Oxidation Product Of M3 M6, periplasmatic, no gene assigned.
- Oxidation Product Of M3 M6 [extracellular space] ⇌ Oxidation Product Of M3 M6 [periplasm]. Oxidation Product Of M3 M6 diffusion extracellular to periplasm, no gene assigned.
- 4-Aminobenzoylglycine Glucuronide [extracellular space] ⇌ 4-Aminobenzoylglycine Glucuronide [periplasm]. 4-Aminobenzoylglycine Glucuronide diffusion extracellular to periplasm, no gene assigned.
- 4-Aminobenzoylglycine Glucuronide [periplasm] + H+ [periplasm] → 4-Aminobenzoylglycine Glucuronide [cytosol] + H+ [cytosol]. Glucuronate transport in via proton symport 4-Aminobenzoylglycine Glucuronide, periplasmatic, no gene assigned.
- 4-Aminobenzoylglycine [cytosol] → 4-Aminobenzoylglycine [periplasm]. beta-glucuronidase reaction product export 4-Aminobenzoylglycine, periplasmatic, no gene assigned.
- 4-Aminobenzoylglycine [extracellular space] ⇌ 4-Aminobenzoylglycine [periplasm]. 4-Aminobenzoylglycine diffusion extracellular to periplasm, no gene assigned.
- 7-Amino Nitrozepam [extracellular space] ⇌ 7-Amino Nitrozepam [periplasm]. 7-Amino Nitrozepam diffusion extracellular to periplasm, no gene assigned.
- L-arabinose [extracellular space] ⇌ L-arabinose [periplasm]. L-arabinose diffusion extracellular to periplasm, no gene assigned.
- L-arabinose [periplasm] + ATP [cytosol] + H2O [cytosol] → ADP [cytosol] + L-arabinose [cytosol] + H+ [cytosol] + phosphate [cytosol]. L-arabinose transport via ABC system, periplasmatic (EC 3.6.3.17), no gene assigned.
- Arbutin [extracellular space] ⇌ Arbutin [periplasm]. Arbutin diffusion extracellular to periplasm, no gene assigned.
- Arbutin [periplasm] + Phosphoenolpyruvate [cytosol] → Arbutin 6-phosphate [cytosol] + Pyruvate [cytosol]. arbutin transport via PEP:Pyr PTS, periplasmatic, no gene assigned.
- L-arginine [extracellular space] ⇌ L-arginine [periplasm]. L-arginine diffusion extracellular to periplasm, no gene assigned.
- L-arginine [periplasm] + Ornithine [cytosol] ⇌ L-arginine [cytosol] + Ornithine [periplasm]. Y+Lat2 Utilized Transport, periplasmatic, no gene assigned.
- ATP [cytosol] + H2O [cytosol] + Ornithine [periplasm] → ADP [cytosol] + H+ [cytosol] + Ornithine [cytosol] + phosphate [cytosol]. ornithine transport via ABC system, periplasmatic (EC 3.6.3.21), no gene assigned.
- H+ [periplasm] + Ornithine [periplasm] ⇌ H+ [cytosol] + Ornithine [cytosol]. orntithine reversible transport in via proton symport, periplasmatic, no gene assigned.
- Ornithine [cytosol] + Putrescine [periplasm] ⇌ Ornithine [periplasm] + Putrescine [cytosol]. putrescine/ornithine antiporter, periplasmatic, no gene assigned.
- Ornithine [extracellular space] ⇌ Ornithine [periplasm]. Ornithine diffusion extracellular to periplasm, no gene assigned.
- L-aspartate [extracellular space] ⇌ L-aspartate [periplasm]. L-aspartate diffusion extracellular to periplasm, no gene assigned.
- L-aspartate [periplasm] + ATP [cytosol] + H2O [cytosol] → ADP [cytosol] + L-aspartate [cytosol] + H+ [cytosol] + phosphate [cytosol]. L-aspartate transport via ABC system, periplasmatic (EC 3.6.3.21), no gene assigned.
- L-aspartate [periplasm] + 2 H+ [periplasm] → L-aspartate [cytosol] + 2 H+ [cytosol]. Aspartate transport via proton symport (2 H) irreversible, periplasmatic, no gene assigned.
- L-aspartate [periplasm] + 3 H+ [periplasm] → L-aspartate [cytosol] + 3 H+ [cytosol]. L-asparate transport via proton symport (3 H), periplasmatic, no gene assigned.
- atorvastatin-acid [cytosol] → atorvastatin-acid [periplasm]. beta-glucuronidase reaction product export atorvastatin-acid, periplasmatic, no gene assigned.
- atorvastatin-acid [extracellular space] ⇌ atorvastatin-acid [periplasm]. atorvastatin-acid diffusion extracellular to periplasm, no gene assigned.
- atorvastatin-acyl-glucuronide / G2 [extracellular space] ⇌ atorvastatin-acyl-glucuronide / G2 [periplasm]. atorvastatin-acyl-glucuronide / G2 diffusion extracellular to periplasm, no gene assigned.
- atorvastatin-acyl-glucuronide / G2 [periplasm] + H+ [periplasm] → atorvastatin-acyl-glucuronide / G2 [cytosol] + H+ [cytosol]. Glucuronate transport in via proton symport atorvastatin-acyl-glucuronide / G2, periplasmatic, no gene assigned.
- atorvastatin-ether-glucuronide -G1 [extracellular space] ⇌ atorvastatin-ether-glucuronide -G1 [periplasm]. atorvastatin-ether-glucuronide -G1 diffusion extracellular to periplasm, no gene assigned.
- atorvastatin-ether-glucuronide -G1 [periplasm] + H+ [periplasm] → atorvastatin-ether-glucuronide -G1 [cytosol] + H+ [cytosol]. Glucuronate transport in via proton symport atorvastatin-ether-glucuronide -G1, periplasmatic, no gene assigned.
- atorvastatin-lactone-ether-glucuronide / G3 [extracellular space] ⇌ atorvastatin-lactone-ether-glucuronide / G3 [periplasm]. atorvastatin-lactone-ether-glucuronide / G3 diffusion extracellular to periplasm, no gene assigned.
- atorvastatin-lactone-ether-glucuronide / G3 [periplasm] + H+ [periplasm] → atorvastatin-lactone-ether-glucuronide / G3 [cytosol] + H+ [cytosol]. Glucuronate transport in via proton symport atorvastatin-lactone-ether-glucuronide / G3, periplasmatic, no gene assigned.
- atorvastatin-lactone [cytosol] → atorvastatin-lactone [periplasm]. beta-glucuronidase reaction product export atorvastatin-lactone, periplasmatic, no gene assigned.
- atorvastatin-lactone [extracellular space] ⇌ atorvastatin-lactone [periplasm]. atorvastatin-lactone diffusion extracellular to periplasm, no gene assigned.
- (R)-3-hydroxybutyrate [extracellular space] ⇌ (R)-3-hydroxybutyrate [periplasm]. (R)-3-hydroxybutyrate diffusion extracellular to periplasm, no gene assigned.
- (R)-3-hydroxybutyrate [periplasm] ⇌ (R)-3-hydroxybutyrate [cytosol]. Transport of (R)-3-hydroxybutanoate [extraorganism-cytosol](passive), periplasmatic, no gene assigned.
- Bis-(P-Hydroxy-Phenyl)-Pyridyl-2-Methane Glucuronide [extracellular space] ⇌ Bis-(P-Hydroxy-Phenyl)-Pyridyl-2-Methane Glucuronide [periplasm]. Bis-(P-Hydroxy-Phenyl)-Pyridyl-2-Methane Glucuronide diffusion extracellular to periplasm, no gene assigned.
- Bis-(P-Hydroxy-Phenyl)-Pyridyl-2-Methane Glucuronide [periplasm] + H+ [periplasm] → Bis-(P-Hydroxy-Phenyl)-Pyridyl-2-Methane Glucuronide [cytosol] + H+ [cytosol]. Glucuronate transport in via proton symport Bis-(P-Hydroxy-Phenyl)-Pyridyl-2-Methane Glucuronide, periplasmatic, no gene assigned.
- (Bis-(P-Hydroxyphenyl)-Pyridyl-2-Methane [cytosol] → (Bis-(P-Hydroxyphenyl)-Pyridyl-2-Methane [periplasm]. beta-glucuronidase reaction product export (Bis-(P-Hydroxyphenyl)-Pyridyl-2-Methane, periplasmatic, no gene assigned.
- (Bis-(P-Hydroxyphenyl)-Pyridyl-2-Methane [extracellular space] ⇌ (Bis-(P-Hydroxyphenyl)-Pyridyl-2-Methane [periplasm]. (Bis-(P-Hydroxyphenyl)-Pyridyl-2-Methane diffusion extracellular to periplasm, no gene assigned.
- BILR 355 [cytosol] → BILR 355 [periplasm]. beta-glucuronidase reaction product export BILR 355, periplasmatic, no gene assigned.
- BILR 355 [extracellular space] ⇌ BILR 355 [periplasm]. BILR 355 diffusion extracellular to periplasm, no gene assigned.
- BILR M10 [extracellular space] ⇌ BILR M10 [periplasm]. BILR M10 diffusion extracellular to periplasm, no gene assigned.
- BILR M10 [periplasm] + H+ [periplasm] → BILR M10 [cytosol] + H+ [cytosol]. Glucuronate transport in via proton symport BILR M10, periplasmatic, no gene assigned.
- BILR M12 [extracellular space] ⇌ BILR M12 [periplasm]. BILR M12 diffusion extracellular to periplasm, no gene assigned.
- BILR M12 [periplasm] + H+ [periplasm] → BILR M12 [cytosol] + H+ [cytosol]. Glucuronate transport in via proton symport BILR M12, periplasmatic, no gene assigned.
- BILR M14 [cytosol] → BILR M14 [periplasm]. beta-glucuronidase reaction product export BILR M14, periplasmatic, no gene assigned.
- BILR M14 [extracellular space] ⇌ BILR M14 [periplasm]. BILR M14 diffusion extracellular to periplasm, no gene assigned.
- BILR M15 [extracellular space] ⇌ BILR M15 [periplasm]. BILR M15 diffusion extracellular to periplasm, no gene assigned.
- BILR M15 [periplasm] + H+ [periplasm] → BILR M15 [cytosol] + H+ [cytosol]. Glucuronate transport in via proton symport BILR M15, periplasmatic, no gene assigned.
- BILR M16 [extracellular space] ⇌ BILR M16 [periplasm]. BILR M16 diffusion extracellular to periplasm, no gene assigned.
- BILR M16 [periplasm] + H+ [periplasm] → BILR M16 [cytosol] + H+ [cytosol]. Glucuronate transport in via proton symport BILR M16, periplasmatic, no gene assigned.
- BILR M7 [cytosol] → BILR M7 [periplasm]. beta-glucuronidase reaction product export BILR M7, periplasmatic, no gene assigned.
- BILR M7 [extracellular space] ⇌ BILR M7 [periplasm]. BILR M7 diffusion extracellular to periplasm, no gene assigned.
- Bosentan Glucuronide [extracellular space] ⇌ Bosentan Glucuronide [periplasm]. Bosentan Glucuronide diffusion extracellular to periplasm, no gene assigned.
- Bosentan Glucuronide [periplasm] + H+ [periplasm] → Bosentan Glucuronide [cytosol] + H+ [cytosol]. Glucuronate transport in via proton symport Bosentan Glucuronide, periplasmatic, no gene assigned.
- Bosentan [cytosol] → Bosentan [periplasm]. beta-glucuronidase reaction product export Bosentan, periplasmatic, no gene assigned.
- Bosentan [extracellular space] ⇌ Bosentan [periplasm]. Bosentan diffusion extracellular to periplasm, no gene assigned.
- Benzamide [periplasm] + H+ [periplasm] ⇌ Benzamide [cytosol] + H+ [cytosol]. Benzamide transport via proton symport, periplasm, no gene assigned.
- Benzoic Acid Glucuronide [extracellular space] ⇌ Benzoic Acid Glucuronide [periplasm]. Benzoic Acid Glucuronide diffusion extracellular to periplasm, no gene assigned.
- Benzoic Acid Glucuronide [periplasm] + H+ [periplasm] → Benzoic Acid Glucuronide [cytosol] + H+ [cytosol]. Glucuronate transport in via proton symport Benzoic Acid Glucuronide, periplasmatic, no gene assigned.
- benzoate [cytosol] → benzoate [periplasm]. beta-glucuronidase reaction product export Benzoate, periplasmatic, no gene assigned.
- benzoate [extracellular space] ⇌ benzoate [periplasm]. benzoate diffusion extracellular to periplasm, no gene assigned.
- calcium(2+) [extracellular space] ⇌ calcium(2+) [periplasm]. calcium(2+) diffusion extracellular to periplasm (EC 3.6.3.8), no gene assigned.
- calcium(2+) [periplasm] + H+ [cytosol] → calcium(2+) [cytosol] + H+ [periplasm]. Calcium transport via proton antiport, irreversible, periplasmatic, no gene assigned.
- S-carboxy ibuprofen glucuronide [extracellular space] ⇌ S-carboxy ibuprofen glucuronide [periplasm]. S-carboxy ibuprofen glucuronide diffusion extracellular to periplasm, no gene assigned.
- S-carboxy ibuprofen glucuronide [periplasm] + H+ [periplasm] → S-carboxy ibuprofen glucuronide [cytosol] + H+ [cytosol]. Glucuronate transport in via proton symport (in),S-carboxy ibuprofen glucuronide, periplasmatic, no gene assigned.
- S-carboxy ibuprofen [cytosol] → S-carboxy ibuprofen [periplasm]. beta-glucuronidase reaction product export,S-carboxy ibuprofen, periplasmatic, no gene assigned.
- S-carboxy ibuprofen [extracellular space] ⇌ S-carboxy ibuprofen [periplasm]. S-carboxy ibuprofen diffusion extracellular to periplasm, no gene assigned.
- Cob(I)alamin [extracellular space] ⇌ Cob(I)alamin [periplasm]. Cob(I)alamin diffusion extracellular to periplasm, no gene assigned.
- ATP [cytosol] + Cob(I)alamin [periplasm] + H2O [cytosol] → ADP [cytosol] + Cob(I)alamin [cytosol] + H+ [cytosol] + phosphate [cytosol]. Cob(1)alamin transport via ABC system, periplasmatic (EC 3.6.3.33), no gene assigned.
- Cob(I)alamin [cytosol] → Cob(I)alamin [periplasm]. Cobalamin secretion, periplasmatic, no gene assigned.
- Cob(II)alamin [extracellular space] ⇌ Cob(II)alamin [periplasm]. Cob(II)alamin diffusion extracellular to periplasm, no gene assigned.
- ATP [cytosol] + Cob(II)alamin [periplasm] + H2O [cytosol] → ADP [cytosol] + Cob(II)alamin [cytosol] + H+ [cytosol] + phosphate [cytosol]. Cob(II)alamin transport via ABC system, periplasmatic, no gene assigned.
- Carbamazepine Glucuronide [extracellular space] ⇌ Carbamazepine Glucuronide [periplasm]. Carbamazepine Glucuronide diffusion extracellular to periplasm, no gene assigned.
- Carbamazepine Glucuronide [periplasm] + H+ [periplasm] → Carbamazepine Glucuronide [cytosol] + H+ [cytosol]. Glucuronate transport in via proton symport Carbamazepine Glucuronide, periplasmatic, no gene assigned.
- Carbamazepine [cytosol] → Carbamazepine [periplasm]. beta-glucuronidase reaction product export Carbamazepine, periplasmatic, no gene assigned.
- Carbamazepine [extracellular space] ⇌ Carbamazepine [periplasm]. Carbamazepine diffusion extracellular to periplasm, no gene assigned.
- ATP [cytosol] + Cadmium [cytosol] + H2O [cytosol] → ADP [cytosol] + Cadmium [periplasm] + H+ [cytosol] + phosphate [cytosol]. cadmium transport out via ABC system, periplasmatic, no gene assigned.
- Cadmium [extracellular space] ⇌ Cadmium [periplasm]. Cadmium diffusion extracellular to periplasm, no gene assigned.
- CD6168 Glucuronide [extracellular space] ⇌ CD6168 Glucuronide [periplasm]. CD6168 Glucuronide diffusion extracellular to periplasm, no gene assigned.
- CD6168 Glucuronide [periplasm] + H+ [periplasm] → CD6168 Glucuronide [cytosol] + H+ [cytosol]. Glucuronate transport in via proton symport CD6168 Glucuronide, periplasmatic, no gene assigned.
- CD6168 [cytosol] → CD6168 [periplasm]. beta-glucuronidase reaction product export CD6168, periplasmatic, no gene assigned.
- CD6168 [extracellular space] ⇌ CD6168 [periplasm]. CD6168 diffusion extracellular to periplasm, no gene assigned.
- L-cysteinylglycine [extracellular space] ⇌ L-cysteinylglycine [periplasm]. L-cysteinylglycine diffusion extracellular to periplasm, no gene assigned.
- ATP [cytosol] + L-cysteinylglycine [periplasm] + H2O [cytosol] → ADP [cytosol] + L-cysteinylglycine [cytosol] + H+ [cytosol] + phosphate [cytosol]. L-cysteinylglycine transport via ABC system, periplasmatic, no gene assigned.
- Chloramphenicol 3-Glucuronide [extracellular space] ⇌ Chloramphenicol 3-Glucuronide [periplasm]. Chloramphenicol 3-Glucuronide diffusion extracellular to periplasm, no gene assigned.
- Chloramphenicol 3-Glucuronide [periplasm] + H+ [periplasm] → Chloramphenicol 3-Glucuronide [cytosol] + H+ [cytosol]. Glucuronate transport in via proton symport Chloramphenicol 3-Glucuronide, periplasmatic, no gene assigned.
- Chloramphenicol [cytosol] → Chloramphenicol [periplasm]. beta-glucuronidase reaction product export Chloramphenicol, periplasmatic, no gene assigned.
- Chloramphenicol [extracellular space] ⇌ Chloramphenicol [periplasm]. Chloramphenicol diffusion extracellular to periplasm, no gene assigned.
- Citrate [extracellular space] ⇌ Citrate [periplasm]. Citrate diffusion extracellular to periplasm, no gene assigned.
- Citrate [periplasm] + H+ [periplasm] → Citrate [cytosol] + H+ [cytosol]. citrate transport in via proton symport, periplasmatic, no gene assigned.
- Citrate [periplasm] + Succinate [cytosol] ⇌ Citrate [cytosol] + Succinate [periplasm]. Citrate transport via succinate antiport, periplasmatic, no gene assigned.
- 2 H+ [periplasm] + Succinate [periplasm] → 2 H+ [cytosol] + Succinate [cytosol]. succinate transport via proton symport (2 H), periplasmatic, no gene assigned.
- Succinate [cytosol] ⇌ Succinate [periplasm]. Succinate transport via diffusion, periplasmatic, no gene assigned.
- 3 H+ [periplasm] + Succinate [periplasm] → 3 H+ [cytosol] + Succinate [cytosol]. Succintate transport via proton symport (3 H), periplasmatic, no gene assigned.
- Succinate [extracellular space] ⇌ Succinate [periplasm]. Succinate diffusion extracellular to periplasm, no gene assigned.
- Carboxycelecoxib Glucuronide [extracellular space] ⇌ Carboxycelecoxib Glucuronide [periplasm]. Carboxycelecoxib Glucuronide diffusion extracellular to periplasm, no gene assigned.
- Carboxycelecoxib Glucuronide [periplasm] + H+ [periplasm] → Carboxycelecoxib Glucuronide [cytosol] + H+ [cytosol]. Glucuronate transport in via proton symport Carboxycelecoxib Glucuronide, periplasmatic, no gene assigned.
- Carboxycelecoxib [cytosol] → Carboxycelecoxib [periplasm]. beta-glucuronidase reaction product export Carboxycelecoxib, periplasmatic, no gene assigned.
- Carboxycelecoxib [extracellular space] ⇌ Carboxycelecoxib [periplasm]. Carboxycelecoxib diffusion extracellular to periplasm, no gene assigned.
- Celecoxib Glucuronide [extracellular space] ⇌ Celecoxib Glucuronide [periplasm]. Celecoxib Glucuronide diffusion extracellular to periplasm, no gene assigned.
- Celecoxib Glucuronide [periplasm] + H+ [periplasm] → Celecoxib Glucuronide [cytosol] + H+ [cytosol]. Glucuronate transport in via proton symport Celecoxib Glucuronide, periplasmatic, no gene assigned.
- Celecoxib [cytosol] → Celecoxib [periplasm]. beta-glucuronidase reaction product export Celecoxib, periplasmatic, no gene assigned.
- Celecoxib [extracellular space] ⇌ Celecoxib [periplasm]. Celecoxib diffusion extracellular to periplasm, no gene assigned.
- Clopidogrel Carboxylic Acid [cytosol] → Clopidogrel Carboxylic Acid [periplasm]. beta-glucuronidase reaction product export Clopidogrel Carboxylic Acid, periplasmatic, no gene assigned.
- Clopidogrel Carboxylic Acid [extracellular space] ⇌ Clopidogrel Carboxylic Acid [periplasm]. Clopidogrel Carboxylic Acid diffusion extracellular to periplasm, no gene assigned.
- Clopidogrel Acyl-Beta-D-Glucuronide [extracellular space] ⇌ Clopidogrel Acyl-Beta-D-Glucuronide [periplasm]. Clopidogrel Acyl-Beta-D-Glucuronide diffusion extracellular to periplasm, no gene assigned.
- Clopidogrel Acyl-Beta-D-Glucuronide [periplasm] + H+ [periplasm] → Clopidogrel Acyl-Beta-D-Glucuronide [cytosol] + H+ [cytosol]. Glucuronate transport in via proton symport Clopidogrel Acyl-Beta-D-Glucuronide, periplasmatic, no gene assigned.
- Chloride [extracellular space] ⇌ Chloride [periplasm]. Chloride diffusion extracellular to periplasm, no gene assigned.
- Chloride [periplasm] ⇌ Chloride [cytosol]. Major Facilitator(MFS) TCDB:2.A.1.14.6, periplasmatic, no gene assigned.
- CO2 [extracellular space] ⇌ CO2 [periplasm]. carbon dioxide diffusion extracellular to periplasm, no gene assigned.
- CO2 [periplasm] ⇌ CO2 [cytosol]. CO2 Transporter via Diffusion, periplasmatic, no gene assigned.
- Co2+ [extracellular space] ⇌ Co2+ [periplasm]. Co2+ diffusion extracellular to periplasm, no gene assigned.
- Co2+ [cytosol] ⇌ Co2+ [periplasm]. cobalt transport in/out via permease (no H+), periplasmatic, no gene assigned.
- L-Carnitine [extracellular space] ⇌ L-Carnitine [periplasm]. L-Carnitine diffusion extracellular to periplasm, no gene assigned.
- L-Carnitine [periplasm] + gamma-butyrobetaine [cytosol] ⇌ L-Carnitine [cytosol] + gamma-butyrobetaine [periplasm]. Carnitine/butyrobetaine antiporter, periplasmatic, no gene assigned.
- gamma-butyrobetaine [extracellular space] ⇌ gamma-butyrobetaine [periplasm]. gamma-butyrobetaine diffusion extracellular to periplasm, no gene assigned.
- cerivastatin-M1 [cytosol] → cerivastatin-M1 [periplasm]. beta-glucuronidase reaction product export cerivastatin-M1, periplasmatic, no gene assigned.
- cerivastatin-M1 [extracellular space] ⇌ cerivastatin-M1 [periplasm]. cerivastatin-M1 diffusion extracellular to periplasm, no gene assigned.
- cerivastatin-M23 [cytosol] → cerivastatin-M23 [periplasm]. beta-glucuronidase reaction product export cerivastatin-M23, periplasmatic, no gene assigned.
- cerivastatin-M23 [extracellular space] ⇌ cerivastatin-M23 [periplasm]. cerivastatin-M23 diffusion extracellular to periplasm, no gene assigned.
- cytosine [extracellular space] ⇌ cytosine [periplasm]. cytosine diffusion extracellular to periplasm, no gene assigned.
- cytosine [periplasm] + H+ [periplasm] → cytosine [cytosol] + H+ [cytosol]. cytosine transport in via proton symport, periplasmatic, no gene assigned.
- crotonobetaine [extracellular space] ⇌ crotonobetaine [periplasm]. crotonobetaine diffusion extracellular to periplasm, no gene assigned.
- crotonobetaine [cytosol] → crotonobetaine [periplasm]. Crotonobetaine transport, periplasmatic, no gene assigned.
- Cu2+ [extracellular space] ⇌ Cu2+ [periplasm]. Cu2+ diffusion extracellular to periplasm, no gene assigned.
- ATP [cytosol] + Cu2+ [periplasm] + H2O [cytosol] → ADP [cytosol] + Cu2+ [cytosol] + H+ [cytosol] + phosphate [cytosol]. Copper transport via ABC system, periplasmatic, no gene assigned.
- ATP [cytosol] + Cu2+ [cytosol] + H2O [cytosol] → ADP [cytosol] + Cu2+ [periplasm] + H+ [cytosol] + phosphate [cytosol]. Copper export via ATPase, periplasmatic, no gene assigned.
- cerivastatin-M1-glucuronide [extracellular space] ⇌ cerivastatin-M1-glucuronide [periplasm]. cerivastatin-M1-glucuronide diffusion extracellular to periplasm, no gene assigned.
- cerivastatin-M1-glucuronide [periplasm] + H+ [periplasm] → cerivastatin-M1-glucuronide [cytosol] + H+ [cytosol]. Glucuronate transport in via proton symport cerivastatin-M1-glucuronide, periplasmatic, no gene assigned.
- cerivastatin-M23-glucuronide [extracellular space] ⇌ cerivastatin-M23-glucuronide [periplasm]. cerivastatin-M23-glucuronide diffusion extracellular to periplasm, no gene assigned.
- cerivastatin-M23-glucuronide [periplasm] + H+ [periplasm] → cerivastatin-M23-glucuronide [cytosol] + H+ [cytosol]. Glucuronate transport in via proton symport cerivastatin-M23-glucuronide, periplasmatic, no gene assigned.
- L-cysteine [extracellular space] ⇌ L-cysteine [periplasm]. L-cysteine diffusion extracellular to periplasm, no gene assigned.
- L-cysteine [periplasm] + H+ [periplasm] ⇌ L-cysteine [cytosol] + H+ [cytosol]. L-cysteine reversible transport via proton symport, periplasmatic, no gene assigned.
- Cytidine [extracellular space] ⇌ Cytidine [periplasm]. Cytidine diffusion extracellular to periplasm, no gene assigned.
- Cytidine [periplasm] + H+ [periplasm] ⇌ Cytidine [cytosol] + H+ [cytosol]. Cytidine Transport in via Proton Symport, Reversible, periplasmatic, no gene assigned.
- Clonazepam [extracellular space] ⇌ Clonazepam [periplasm]. Clonazepam diffusion extracellular to periplasm, no gene assigned.
- Deaminated Amiodarone Glucuronide (M14) [extracellular space] ⇌ Deaminated Amiodarone Glucuronide (M14) [periplasm]. Deaminated Amiodarone Glucuronide (M14) diffusion extracellular to periplasm, no gene assigned.
- Deaminated Amiodarone Glucuronide (M14) [periplasm] + H+ [periplasm] → Deaminated Amiodarone Glucuronide (M14) [cytosol] + H+ [cytosol]. Glucuronate transport in via proton symport Deaminated Amiodarone Glucuronide (M14), periplasmatic, no gene assigned.
- Deaminated Amiodarone (M5) [cytosol] → Deaminated Amiodarone (M5) [periplasm]. beta-glucuronidase reaction product export Deaminated Amiodarone (M5), periplasmatic, no gene assigned.
- Deaminated Amiodarone (M5) [extracellular space] ⇌ Deaminated Amiodarone (M5) [periplasm]. Deaminated Amiodarone (M5) diffusion extracellular to periplasm, no gene assigned.
- 2-deoxyadenosine [extracellular space] ⇌ 2-deoxyadenosine [periplasm]. 2-deoxyadenosine diffusion extracellular to periplasm, no gene assigned.
- 2-deoxyadenosine [periplasm] + H+ [periplasm] ⇌ 2-deoxyadenosine [cytosol] + H+ [cytosol]. deoxyadenosine transport in via proton symport reversible, periplasmatic, no gene assigned.
- Diclofenac Acyl Glucuronide [extracellular space] ⇌ Diclofenac Acyl Glucuronide [periplasm]. Diclofenac Acyl Glucuronide diffusion extracellular to periplasm, no gene assigned.
- Diclofenac Acyl Glucuronide [periplasm] + H+ [periplasm] → Diclofenac Acyl Glucuronide [cytosol] + H+ [cytosol]. Glucuronate transport in via proton symport Diclofenac Acyl Glucuronide, periplasmatic, no gene assigned.
- Diclofenac [cytosol] → Diclofenac [periplasm]. beta-glucuronidase reaction product export Diclofenac, periplasmatic, no gene assigned.
- Diclofenac [extracellular space] ⇌ Diclofenac [periplasm]. Diclofenac diffusion extracellular to periplasm, no gene assigned.
- Deoxycytidine [extracellular space] ⇌ Deoxycytidine [periplasm]. Deoxycytidine diffusion extracellular to periplasm, no gene assigned.
- Deoxycytidine [periplasm] + H+ [periplasm] ⇌ Deoxycytidine [cytosol] + H+ [cytosol]. deoxycytidine transport in via proton symport reversible, periplasmatic, no gene assigned.
- Di-N-Desethylamiodarone Glucuronide Conjugate (DDEA_Glc) [extracellular space] ⇌ Di-N-Desethylamiodarone Glucuronide Conjugate (DDEA_Glc) [periplasm]. Di-N-Desethylamiodarone Glucuronide Conjugate (DDEA_Glc)  diffusion extracellular to periplasm, no gene assigned.
- Di-N-Desethylamiodarone Glucuronide Conjugate (DDEA_Glc) [periplasm] + H+ [periplasm] → Di-N-Desethylamiodarone Glucuronide Conjugate (DDEA_Glc) [cytosol] + H+ [cytosol]. Glucuronate transport in via proton symport Di-N-Desethylamiodarone Glucuronide Conjugate (DDEA_Glc), periplasmatic, no gene assigned.
- Di-N-Desethylamiodarone (DDEA) [cytosol] → Di-N-Desethylamiodarone (DDEA) [periplasm]. beta-glucuronidase reaction product export Di-N-Desethylamiodarone (DDEA), periplasmatic, no gene assigned.
- Di-N-Desethylamiodarone (DDEA) [extracellular space] ⇌ Di-N-Desethylamiodarone (DDEA) [periplasm]. Di-N-Desethylamiodarone (DDEA)  diffusion extracellular to periplasm, no gene assigned.
- Desmethylastemozole Glucuronide [extracellular space] ⇌ Desmethylastemozole Glucuronide [periplasm]. Desmethylastemozole Glucuronide diffusion extracellular to periplasm, no gene assigned.
- Desmethylastemozole Glucuronide [periplasm] + H+ [periplasm] → Desmethylastemozole Glucuronide [cytosol] + H+ [cytosol]. Glucuronate transport in via proton symport Desmethylastemozole Glucuronide, periplasmatic, no gene assigned.
- Desmethylastemizole [cytosol] → Desmethylastemizole [periplasm]. beta-glucuronidase reaction product export Desmethylastemizole, periplasmatic, no gene assigned.
- Desmethylastemizole [extracellular space] ⇌ Desmethylastemizole [periplasm]. Desmethylastemizole diffusion extracellular to periplasm, no gene assigned.
- Gemcitabine [extracellular space] ⇌ Gemcitabine [periplasm]. Gemcitabine diffusion extracellular to periplasm, no gene assigned.
- Gemcitabine + H2O + H+ → 2,2-Difluorodeoxyuridine + Ammonium in the periplasm. Cytidine Deaminase (Gemcitabine), periplasmatic, no gene assigned.
- 2,2-Difluorodeoxyuridine [extracellular space] ⇌ 2,2-Difluorodeoxyuridine [periplasm]. 2,2-Difluorodeoxyuridine diffusion extracellular to periplasm, no gene assigned.
- Deoxyguanosine [extracellular space] ⇌ Deoxyguanosine [periplasm]. Deoxyguanosine diffusion extracellular to periplasm, no gene assigned.
- Deoxyguanosine [periplasm] + H+ [periplasm] → Deoxyguanosine [cytosol] + H+ [cytosol]. deoxyguanosine transport in via proton symport, periplasmatic, no gene assigned.
- 5,6-Dihydro-5-fluorouracil [extracellular space] ⇌ 5,6-Dihydro-5-fluorouracil [periplasm]. 5,6-Dihydro-5-fluorouracil diffusion extracellular to periplasm, no gene assigned.
- 5,6-Dihydro-5-fluorouracil [periplasm] ⇌ 5,6-Dihydro-5-fluorouracil [cytosol]. 5,6-Dihydro 5-Fluoro Uracil Transport via Faciliated Diffusion, periplasmatic, no gene assigned.
- Digoxin 16-Glucuronide [extracellular space] ⇌ Digoxin 16-Glucuronide [periplasm]. Digoxin 16-Glucuronide diffusion extracellular to periplasm, no gene assigned.
- Digoxin 16-Glucuronide [periplasm] + H+ [periplasm] → Digoxin 16-Glucuronide [cytosol] + H+ [cytosol]. Glucuronate transport in via proton symport Digoxin 16-Glucuronide, periplasmatic, no gene assigned.
- Digoxin [cytosol] → Digoxin [periplasm]. beta-glucuronidase reaction product export Digoxin, periplasmatic, no gene assigned.
- Digoxin [extracellular space] ⇌ Digoxin [periplasm]. Digoxin diffusion extracellular to periplasm, no gene assigned.
- Deoxyinosine [extracellular space] ⇌ Deoxyinosine [periplasm]. Deoxyinosine diffusion extracellular to periplasm, no gene assigned.
- Deoxyinosine [periplasm] + H+ [periplasm] → Deoxyinosine [cytosol] + H+ [cytosol]. deoxyinosine transport in via proton symport, periplasmatic, no gene assigned.
- Deleobuvir Glucuronide [extracellular space] ⇌ Deleobuvir Glucuronide [periplasm]. Deleobuvir Glucuronide diffusion extracellular to periplasm, no gene assigned.
- Deleobuvir Glucuronide [periplasm] + H+ [periplasm] → Deleobuvir Glucuronide [cytosol] + H+ [cytosol]. Glucuronate transport in via proton symport Deleobuvir Glucuronide, periplasmatic, no gene assigned.
- Deleobuvir [cytosol] → Deleobuvir [periplasm]. beta-glucuronidase reaction product export Deleobuvir, periplasmatic, no gene assigned.
- Deleobuvir [extracellular space] ⇌ Deleobuvir [periplasm]. Deleobuvir diffusion extracellular to periplasm, no gene assigned.
- Dimethyl sulfoxide [extracellular space] ⇌ Dimethyl sulfoxide [periplasm]. Dimethyl sulfoxide diffusion extracellular to periplasm, no gene assigned.
- Dimethyl sulfide [extracellular space] ⇌ Dimethyl sulfide [periplasm]. Dimethyl sulfide diffusion extracellular to periplasm, no gene assigned.
- 5-O-Desmethyl Donepezil [cytosol] → 5-O-Desmethyl Donepezil [periplasm]. beta-glucuronidase reaction product export 5-O-Desmethyl Donepezil, periplasmatic, no gene assigned.
- 5-O-Desmethyl Donepezil [extracellular space] ⇌ 5-O-Desmethyl Donepezil [periplasm]. 5-O-Desmethyl Donepezil diffusion extracellular to periplasm, no gene assigned.
- 6-O-Desmethyldonepezil [cytosol] → 6-O-Desmethyldonepezil [periplasm]. beta-glucuronidase reaction product export 6-O-Desmethyldonepezil, periplasmatic, no gene assigned.
- 6-O-Desmethyldonepezil [extracellular space] ⇌ 6-O-Desmethyldonepezil [periplasm]. 6-O-Desmethyldonepezil diffusion extracellular to periplasm, no gene assigned.
- Donepezil Metabolite M11 [extracellular space] ⇌ Donepezil Metabolite M11 [periplasm]. Donepezil Metabolite M11 diffusion extracellular to periplasm, no gene assigned.
- Donepezil Metabolite M11 [periplasm] + H+ [periplasm] → Donepezil Metabolite M11 [cytosol] + H+ [cytosol]. Glucuronate transport in via proton symport Donepezil Metabolite M11, periplasmatic, no gene assigned.
- Donepezil Metabolite M12 [extracellular space] ⇌ Donepezil Metabolite M12 [periplasm]. Donepezil Metabolite M12 diffusion extracellular to periplasm, no gene assigned.
- Donepezil Metabolite M12 [periplasm] + H+ [periplasm] → Donepezil Metabolite M12 [cytosol] + H+ [cytosol]. Glucuronate transport in via proton symport Donepezil Metabolite M12, periplasmatic, no gene assigned.
- Donepezil Metabolite M13 [extracellular space] ⇌ Donepezil Metabolite M13 [periplasm]. Donepezil Metabolite M13 diffusion extracellular to periplasm, no gene assigned.
- Donepezil Metabolite M13 [periplasm] + H+ [periplasm] → Donepezil Metabolite M13 [cytosol] + H+ [cytosol]. Glucuronate transport in via proton symport Donepezil Metabolite M13, periplasmatic, no gene assigned.
- Donepezil Metabolite M14 [extracellular space] ⇌ Donepezil Metabolite M14 [periplasm]. Donepezil Metabolite M14 diffusion extracellular to periplasm, no gene assigned.
- Donepezil Metabolite M14 [periplasm] + H+ [periplasm] → Donepezil Metabolite M14 [cytosol] + H+ [cytosol]. Glucuronate transport in via proton symport Donepezil Metabolite M14, periplasmatic, no gene assigned.
- Donepezil Metabolite M9 [cytosol] → Donepezil Metabolite M9 [periplasm]. beta-glucuronidase reaction product export Donepezil Metabolite M9, periplasmatic, no gene assigned.
- Donepezil Metabolite M9 [extracellular space] ⇌ Donepezil Metabolite M9 [periplasm]. Donepezil Metabolite M9 diffusion extracellular to periplasm, no gene assigned.
- Etravarine Dihydroxylated Glucuronide [extracellular space] ⇌ Etravarine Dihydroxylated Glucuronide [periplasm]. Etravarine Dihydroxylated Glucuronide diffusion extracellular to periplasm, no gene assigned.
- Etravarine Dihydroxylated Glucuronide [periplasm] + H+ [periplasm] → Etravarine Dihydroxylated Glucuronide [cytosol] + H+ [cytosol]. Glucuronate transport in via proton symport Etravarine Dihydroxylated Glucuronide, periplasmatic, no gene assigned.
- Etravarine Dihydroxylated (M4, M5, M6) [cytosol] → Etravarine Dihydroxylated (M4, M5, M6) [periplasm]. beta-glucuronidase reaction product export Etravarine Dihydroxylated (M4  M5  M6), periplasmatic, no gene assigned.

Subsystem: Transport, periplasmatic